Pentose phosphate pathway in Enterococcus faecalis DENG1
Subsystem of 1287066.3 (emmamglass/Bacterial_Pathogens_GENRE_Database), a genome-scale metabolic model of Enterococcus faecalis DENG1. It holds 19 reactions and 33 genes.
The model file names no subsystems; reactions are grouped by the subsystem or pathway that their identifiers have in BiGG, VMH, KEGG or MetaCyc, so a group may be only a fragment of its pathway.
Identifiers like blau:DQQ01_03490 are KEGG genes, often of other species, which seem to stand in for this genome's matching genes.

1. Ribokinase, EC 2.7.1.15
   D-Ribose + ATP ⇌ ADP + ribose-5-phosphate + H+  (cytosol)
   Genes: blau:DQQ01_03490 or mbj:KQ51_01759 or pvl:AOB99_08105 or efn:DENG_02083 or efa:EF2961 or pcib:F9282_09580

2. 5-phosphoribose isomerase, EC 5.3.1.6
   ribose-5-phosphate ⇌ D-Ribulose5-phosphate  (cytosol)
   Genes: efl:EF62_0569

3. Erythrose-4-Phosphate Epimerase, EC 5.1.3.1
   D-Ribulose5-phosphate ⇌ D-Xylulose5-phosphate  (cytosol)
   Genes: efa:EF3118 or cml:BN424_1535

4. Transketolase, EC 2.2.1.1
   D-Xylulose5-phosphate + alpha-D-Ribose 5-phosphate ⇌ Glyceraldehyde3-phosphate + Sedoheptulose7-phosphate  (cytosol)
   Genes: efd:EFD32_1324 or apv:Apar_0129

5. 2-Dehydro-3-Deoxy-D-Gluconate-6-Phosphate D-Glyceraldehyde-3-Phosphate-Lyase, EC 4.1.2.-, 4.1.2.14
   2-Keto-3-deoxy-6-phosphogluconate ⇌ Pyruvate + Glyceraldehyde3-phosphate  (cytosol)
   Genes: efl:EF62_0935 or str:Sterm_0677 or efd:EFD32_0355 or efa:EF3134

6. Transaldolase, EC 2.2.1.2
   Sedoheptulose7-phosphate + Glyceraldehyde3-phosphate ⇌ D-fructose-6-phosphate + D-Erythrose4-phosphate  (cytosol)
   Genes: cpat:CLPA_c08110

7. D-Fructose 6-phosphate:D-glyceraldehyde-3-phosphate glycolaldehyde transferase, EC 2.2.1.1
   D-Xylulose5-phosphate + D-Erythrose4-phosphate ⇌ Glyceraldehyde3-phosphate + 6-O-phosphonato-beta-D-fructofuranose  (cytosol)
   Genes: efd:EFD32_1324 or apv:Apar_0129

8. 2-Deoxy-D-Ribose-5-Phosphate Acetaldehyde-Lyase (D-Glyceraldehyde-3-Phosphate-Forming), EC 4.1.2.4
   deoxyribose-5-phosphate ⇌ Acetaldehyde + Glyceraldehyde3-phosphate  (cytosol)
   Genes: efa:EF0174

9. Phosphogluconate Dehydrogenase (Decarboxylating), EC 1.1.1.351, 1.1.1.44
   NADP + 6-Phospho-D-gluconate ⇌ NADPH + CO2 + D-Ribulose5-phosphate  (cytosol)
   Genes: snu:SPNA45_01674 or mkr:MKOR_00050 or efl:EF62_0212 or efa:EF1049

10. 5-phosphoribose pyrophosphorylase, EC 2.7.6.1
   ATP + ribose-5-phosphate ⇌ AMP + H+ + PRPP  (cytosol)
   Genes: efi:OG1RF_12431 or efl:EF62_2435

11. ATP:(R)-glycerate 2-phosphotransferase, EC 2.7.1.-, 2.7.1.165, 2.7.1.31
   Glycerate + ATP ⇌ 2-Phospho-D-glycerate + ADP + H+  (cytosol)
   Genes: efl:EF62_2807

12. D-Glucono-1,5-lactone lactonohydrolase, EC 3.1.1.17
   Gluconolactone + H2O ⇌ GLCN + H+  (cytosol)
   Genes: gim:F1728_26430

13. Gluconokinase, EC 2.7.1.12
   GLCN + ATP ⇌ 6-Phospho-D-gluconate + ADP + H+  (cytosol)
   Genes: efl:EF62_0292

14. 6-Phosphogluconolactonase, EC 3.1.1.31
   H2O + 6-phospho-D-glucono-1-5-lactone ⇌ H+ + 6-Phospho-D-gluconate  (cytosol)
   Genes: efa:EF1918

15. Phosphoglucomutase, EC 5.4.2.2, 5.4.2.7
   Ribose 1-phosphate ⇌ alpha-D-Ribose 5-phosphate  (cytosol)
   Genes: efl:EF62_0559 or salx:SALLE_v1c03860 or efs:EFS1_1950

16. 2-Deoxy-D-ribose 1-phosphate 1,5-phosphomutase, EC 5.4.2.7
   deoxyribose-1-phosphate ⇌ deoxyribose-5-phosphate  (cytosol)
   Genes: efl:EF62_0559

17. Deoxyribokinase, EC 2.7.1.15
   deoxyribose-5-phosphate + ADP + H+ ⇌ Thyminose + ATP  (cytosol)
   Genes: blau:DQQ01_03490 or mbj:KQ51_01759 or pvl:AOB99_08105 or efn:DENG_02083 or efa:EF2961 or pcib:F9282_09580

18. ATP:2-dehydro-3-deoxy-D-gluconate 6-phosphotransferase, EC 2.7.1.45
   ATP + 2-keto-3-deoxygluconate ⇌ 2-Dehydro-3-deoxy-D-galactonate 6-phosphate + ADP + H+  (cytosol)
   Genes: efl:EF62_1213 or efn:DENG_00413

19. 6-phosphoglucose dehydrogenase, EC 1.1.1.49
   NADP + beta-D-Glucose 6-phosphate ⇌ 6-phospho-D-glucono-1-5-lactone + NADPH + H+  (cytosol)
   Genes: efa:EF1004